E_coli_iJO1366_cytosolic_SCC (ankueken/SCC): Inorganic Ion Transport and Metabolism
Organism: Escherichia coli str. K-12 substr. MG1655
106 reactions and 71 genes.

reaction | equation | compartment | EC | gene rule | PMID
aerobactin reductase | 2 Aerobactin + FADH2 => 2 aerobactin minus Fe3 + FAD + 2 Fe2+ + 2 H+ | cytosol | - | - | -
aerobactin secretion (to periplasm) | aerobactin minus Fe3 [cytosol] + H+ [periplasm] => H+ [cytosol] + aerobactin minus Fe3 [periplasm] | several | - | - | -
iron (Fe+2) transport out via proton antiport (periplasm) | Fe2+ [cytosol] + H+ [periplasm] => H+ [cytosol] + Fe2+ [periplasm] | several | - | fieF [b3915] | -
iron (II) transport via ABC system (periplasm) | ATP [cytosol] + H2O [cytosol] + Fe2+ [periplasm] => ADP [cytosol] + Fe2+ [cytosol] + H+ [cytosol] + Phosphate [cytosol] | several | - | feoB [b3409] | -
iron (II) transport in via proton symport (periplasm) | Fe2+ [periplasm] + H+ [periplasm] => Fe2+ [cytosol] + H+ [cytosol] | several | - | mntH [b2392] | -
iron (+2) transport in via permease (no H+) | Fe2+ [periplasm] => Fe2+ [cytosol] | several | - | zupT [b3040] | -
ferroxidase | 4 Fe2+ + 4 H+ + O2 => 4 Fe3+ + 2 H2O | periplasm | 1.16.3.1 | cueO [b0123] | -
iron (III) transport via ABC system (periplasm to cytoplasm) | ATP [cytosol] + H2O [cytosol] + Fe3+ [periplasm] => ADP [cytosol] + Fe3+ [cytosol] + H+ [cytosol] + Phosphate [cytosol] | several | 3.6.3.30 | - | -
aerobactin reductase | 2 Aerobactin + Reduced FMN => 2 aerobactin minus Fe3 + 2 Fe2+ + FMN + 2 H+ | cytosol | - | - | -
aerobactin reductase | 2 Aerobactin + Reduced riboflavin => 2 aerobactin minus Fe3 + 2 Fe2+ + 2 H+ + Riboflavin | cytosol | - | - | -
aerobactin Fe-loading reaction (spontaneous) | aerobactin minus Fe3 + Fe3+ => Aerobactin | extracellular space | - | none (spontaneous) | -
chloride transport out via proton antiport (2:1) (periplasm) | H+ [cytosol] + 2 Chloride [periplasm] => 2 Chloride [cytosol] + H+ [periplasm] | several | - | clcA [b0155] or clcB [b1592] | -
coprogen(Fe(III)) reductase | 2 coprogen + FADH2 => 2 coprogen unloaded (no Fe(III)) + FAD + 2 Fe2+ + 2 H+ | cytosol | - | - | -
coprogen unloaded secretion | coprogen unloaded (no Fe(III)) [cytosol] + H+ [periplasm] => H+ [cytosol] + coprogen unloaded (no Fe(III)) [periplasm] | several | - | - | -
coprogen unloaded secretion (extracellular) | coprogen unloaded (no Fe(III)) [periplasm] + H+ [periplasm] => H+ [cytosol] + coprogen unloaded (no Fe(III)) [extracellular space] | several | - | - | -
coprogen Fe-loading reaction (spontaneaous) | coprogen unloaded (no Fe(III)) + Fe3+ => coprogen | extracellular space | - | none (spontaneous) | -
coprogen(Fe(III)) reductase | 2 coprogen + Reduced FMN => 2 coprogen unloaded (no Fe(III)) + 2 Fe2+ + FMN + 2 H+ | cytosol | - | - | -
coprogen(Fe(III)) reductase | 2 coprogen + Reduced riboflavin => 2 coprogen unloaded (no Fe(III)) + 2 Fe2+ + 2 H+ + Riboflavin | cytosol | - | - | -
Cuprous Oxidase (Cu+1) | 4 Cu+ + 4 H+ + O2 => 4 Cu2+ + 2 H2O | periplasm | 1.16.3 | cueO [b0123] | -
copper transport in via permease (no H+) | Cu2+ [periplasm] => Cu2+ [cytosol] | several | - | zupT [b3040] | -
Copper (Cu+2) ABC transporter (periplasm) | ATP [cytosol] + Cu2+ [cytosol] + H2O [cytosol] => ADP [cytosol] + H+ [cytosol] + Phosphate [cytosol] + Cu2+ [periplasm] | several | 3.6.3, 3.6.3.4 | zntA [b3469] | -
Cyanide sulfurtransferase (periplasmic) | Hydrogen cyanide + Thiosulfate => H+ + Sulfite + Thiocyanate | periplasm | 2.8.1.1 | pspE [b1308] | -
FMNH2-dependent monooxygenase | Reduced FMN + Isethionic acid + O2 => FMN + Glycolaldehyde + H+ + H2O + Sulfite | cytosol | 1.14.14.5 | ssuD [b0935] | -
FMNH2-dependent monooxygenase (methanesulfonate) | Reduced FMN + methanesulfonate + O2 => Formaldehyde + FMN + H+ + H2O + Sulfite | cytosol | 1.14.14.34, 1.14.14.5, 1.14.14. | ssuD [b0935] | -
FMNH2-dependent monooxygenase (ethanesulfonate) | ethanesulfonate + Reduced FMN + O2 => Acetaldehyde + FMN + H+ + H2O + Sulfite | cytosol | - | ssuD [b0935] | -
FMNH2-dependent monooxygenase (butanesulfonate) | butanesulfonate + Reduced FMN + O2 => Butanal + FMN + H+ + H2O + Sulfite | cytosol | 1.14.14.5 | ssuD [b0935] | -
FMNH2-dependent monooxygenase (sulfoacetate) | Reduced FMN + O2 + sulfoacetate => FMN + Glyoxylate + H+ + H2O + Sulfite | cytosol | - | ssuD [b0935] | -
iron transport from ferric-dicitrate via ABC system (periplasm) | ATP [cytosol] + H2O [cytosol] + Fe(III)dicitrate [periplasm] => ADP [cytosol] + 2 Citrate [cytosol] + Fe3+ [cytosol] + H+ [cytosol] + Phosphate [cytosol] | several | - | fecB [b4290] and fecC [b4289] and fecD [b4288] and fecE [b4287] | -
ferric 2,3-dihydroxybenzoylserine transport via ABC system (periplasm) | ATP [cytosol] + H2O [cytosol] + ferric 2,3-dihydroxybenzoylserine [periplasm] => ADP [cytosol] + ferric 2,3-dihydroxybenzoylserine [cytosol] + H+ [cytosol] + Phosphate [cytosol] | several | - | fepB [b0592] and fepC [b0588] and fepD [b0590] and fepG [b0589] | -
release of Fe(III) from ferric 2,3-dihydroxybenzoylserine | ferric 2,3-dihydroxybenzoylserine => 2,3-dihydroxybenzoylserine + Fe3+ | cytosol | - | - | -
ferric-dicitrate transport via ABC system (periplasm) | ATP [cytosol] + H2O [cytosol] + Fe(III)hydroxamate [periplasm] => ADP [cytosol] + Fe(III)hydroxamate [cytosol] + H+ [cytosol] + Phosphate [cytosol] | several | - | fhuB [b0153] and fhuC [b0151] and fhuD [b0152] | -
Fe(III)hydroxamate reductase | FADH2 + 2 Fe(III)hydroxamate => FAD + 2 Fe2+ + 2 Fe(III)hydoxamate, unloaded + 2 H+ | cytosol | - | - | -
Fe(III)hydroxamate unloaded secretion | Fe(III)hydoxamate, unloaded [cytosol] + H+ [periplasm] => H+ [cytosol] + Fe(III)hydoxamate, unloaded [periplasm] | several | - | - | -
Fe(III)hydroxamate unloaded secretion (extracellular) | Fe(III)hydoxamate, unloaded [periplasm] + H+ [periplasm] => H+ [cytosol] + Fe(III)hydoxamate, unloaded [extracellular space] | several | - | - | -
Fe(III) hydroxamate Fe-loading reaction (spontaneaous) | Fe3+ + Fe(III)hydoxamate, unloaded => Fe(III)hydroxamate | extracellular space | - | none (spontaneous) | -
Fe(III)hydroxamate reductase | 2 Fe(III)hydroxamate + Reduced FMN => 2 Fe2+ + 2 Fe(III)hydoxamate, unloaded + FMN + 2 H+ | cytosol | - | - | -
Fe(III)hydroxamate reductase | 2 Fe(III)hydroxamate + Reduced riboflavin => 2 Fe2+ + 2 Fe(III)hydoxamate, unloaded + 2 H+ + Riboflavin | cytosol | - | - | -
ferrichrome transport via ABC system (periplasm) | ATP [cytosol] + H2O [cytosol] + Ferrichrome [periplasm] => ADP [cytosol] + Ferrichrome [cytosol] + H+ [cytosol] + Phosphate [cytosol] | several | 3.6.3.34 | fhuB [b0153] and fhuC [b0151] and fhuD [b0152] | -
Ferrichrome reductase | FADH2 + 2 Ferrichrome => FAD + 2 Fe2+ + 2 Ferrichrome minus Fe(III) + 2 H+ | cytosol | - | - | -
ferrichrome (minus Fe) secretion (to periplasm) | Ferrichrome minus Fe(III) [cytosol] + H+ [periplasm] => H+ [cytosol] + Ferrichrome minus Fe(III) [periplasm] | several | - | - | -
ferrichrome (minus Fe) secretion (to extracellular) | Ferrichrome minus Fe(III) [periplasm] + H+ [periplasm] => H+ [cytosol] + Ferrichrome minus Fe(III) [extracellular space] | several | - | - | -
ferrichrome Fe(III)-loading reaction (spontaneous) | Fe3+ + Ferrichrome minus Fe(III) => Ferrichrome | extracellular space | - | none (spontaneous) | -
Ferrichrome reductase | 2 Ferrichrome + Reduced FMN => 2 Fe2+ + 2 Ferrichrome minus Fe(III) + FMN + 2 H+ | cytosol | - | - | -
Ferrichrome reductase | 2 Ferrichrome + Reduced riboflavin => 2 Fe2+ + 2 Ferrichrome minus Fe(III) + 2 H+ + Riboflavin | cytosol | - | - | -
Fe-enterobactin transport via ABC system (periplasm) | ATP [cytosol] + H2O [cytosol] + Fe-enterobactin [periplasm] => ADP [cytosol] + Fe-enterobactin [cytosol] + H+ [cytosol] + Phosphate [cytosol] | several | 3.6.3.34 | fepB [b0592] and fepC [b0588] and fepD [b0590] and fepG [b0589] | -
Enterochelin Esterase (Fe containing) | Fe-enterobactin + 3 H2O => 3 2,3-dihydroxybenzoylserine + Fe3+ + 3 H+ | cytosol | - | fes [b0585] | -
Fe-enterobactin reduction (Fe(III)-unloading) | FADH2 + 2 Fe-enterobactin => 2 Enterochelin + FAD + 2 Fe2+ + 2 H+ | cytosol | - | - | -
Enterochelin Esterase | Enterochelin + 3 H2O => 3 2,3-dihydroxybenzoylserine + 3 H+ | cytosol | 3.1.1 | fes [b0585] | -
Fe-enterobactin reduction (Fe(III)-unloading) | 2 Fe-enterobactin + Reduced FMN => 2 Enterochelin + 2 Fe2+ + FMN + 2 H+ | cytosol | - | - | -
Fe-enterobactin reduction (Fe(III)-unloading) | 2 Fe-enterobactin + Reduced riboflavin => 2 Enterochelin + 2 Fe2+ + 2 H+ + Riboflavin | cytosol | - | - | -
enterochelin transport (secretion periplasm) | Enterochelin [periplasm] + H+ [periplasm] => H+ [cytosol] + Enterochelin [extracellular space] | several | - | tolC [b3035] | -
enterobactin Fe(III) binding (spontaneous) | Enterochelin + Fe3+ => Fe-enterobactin | extracellular space | - | none (spontaneous) | -
ferroxamine transport via ABC system (periplasm) | ATP [cytosol] + H2O [cytosol] + ferroxamine [periplasm] => ADP [cytosol] + ferroxamine [cytosol] + H+ [cytosol] + Phosphate [cytosol] | several | - | fhuB [b0153] and fhuC [b0151] and fhuD [b0152] | -
ferroxamine reductase | FADH2 + 2 ferroxamine => FAD + 2 Fe2+ + 2 ferroxamine minus Fe(3) + 2 H+ | cytosol | - | fhuF [b4367] | -
ferroxamine (minus Fe3) secretion (to periplasm) | ferroxamine minus Fe(3) [cytosol] + H+ [periplasm] => H+ [cytosol] + ferroxamine minus Fe(3) [periplasm] | several | - | - | -
ferroxamine (minus Fe3) secretion (to extracellular) | ferroxamine minus Fe(3) [periplasm] + H+ [periplasm] => H+ [cytosol] + ferroxamine minus Fe(3) [extracellular space] | several | - | - | -
ferroxamine Fe3-loading reaction (spontaneous) | Fe3+ + ferroxamine minus Fe(3) => ferroxamine | extracellular space | - | none (spontaneous) | -
ferroxamine reductase | 2 ferroxamine + Reduced FMN => 2 Fe2+ + 2 ferroxamine minus Fe(3) + FMN + 2 H+ | cytosol | - | fhuF [b4367] | -
ferroxamine reductase | 2 ferroxamine + Reduced riboflavin => 2 Fe2+ + 2 ferroxamine minus Fe(3) + 2 H+ + Riboflavin | cytosol | - | fhuF [b4367] | -
Hydrogen sulfide oxidation | Hydrogen sulfide + 2 O2 => 2 H+ + Sulfate | cytosol | - | - | -
molybdate transport via ABC system (periplasm) | ATP [cytosol] + H2O [cytosol] + Molybdate [periplasm] => ADP [cytosol] + H+ [cytosol] + Molybdate [cytosol] + Phosphate [cytosol] | several | 3.6.3.29 | (modA [b0763] and modB [b0764] and modC [b0765]) or (cysA [b2422] and cysU [b2424] and cysW [b2423] and sbp [b3917]) or (cysA [b2422] and cysP [b2425] and cysU [b2424] and cysW [b2423]) | -
sodium proton antiporter (H:NA is 1.5) (periplasm) | 2 Sodium [cytosol] + 3 H+ [periplasm] => 3 H+ [cytosol] + 2 Sodium [periplasm] | several | - | nhaB [b1186] | -
sodium proton antiporter (H:NA is 2) (periplasm) | Sodium [cytosol] + 2 H+ [periplasm] => 2 H+ [cytosol] + Sodium [periplasm] | several | - | nhaA [b0019] | -
sodium transport out via proton antiport (cytoplasm to periplasm) | Sodium [cytosol] + H+ [periplasm] => H+ [cytosol] + Sodium [periplasm] | several | - | mdfA [b0842] or chaA [b1216] | -
ammonia reversible transport (periplasm) | Ammonium [periplasm] => Ammonium [cytosol] | several | - | amtB [b0451] (can also be spontaneous) | -
ammonia reversible transport (periplasm) | Ammonium [cytosol] => Ammonium [periplasm] | several | - | amtB [b0451] (can also be spontaneous) | -
o2 transport via diffusion (periplasm) | O2 [periplasm] => O2 [cytosol] | several | - | none (spontaneous) | -
o2 transport via diffusion (periplasm) | O2 [cytosol] => O2 [periplasm] | several | - | none (spontaneous) | -
phosphate reversible transport via symport (periplasm) | H+ [periplasm] + Phosphate [periplasm] => H+ [cytosol] + Phosphate [cytosol] | several | - | pitB [b2987] or pitA [b3493] | -
phosphate reversible transport via symport (periplasm) | H+ [cytosol] + Phosphate [cytosol] => H+ [periplasm] + Phosphate [periplasm] | several | - | pitB [b2987] or pitA [b3493] | -
phosphate transport via ABC system (uptake, periplasm) | ATP [cytosol] + H2O [cytosol] + Phosphate [periplasm] => ADP [cytosol] + H+ [cytosol] + 2 Phosphate [cytosol] | several | 3.6.3.27 | pstA [b3726] and pstB [b3725] and pstC [b3727] and pstS [b3728] | -
sulfate transport in via proton symport (periplasm to cytoplasm) | H+ [periplasm] + Sulfate [periplasm] => H+ [cytosol] + Sulfate [cytosol] | several | - | dauA [b1206] | -
sulfate transport via ABC system (periplasm) | ATP [cytosol] + H2O [cytosol] + Sulfate [periplasm] => ADP [cytosol] + H+ [cytosol] + Phosphate [cytosol] + Sulfate [cytosol] | several | 3.6.3.25 | (cysA [b2422] and cysP [b2425] and cysU [b2424] and cysW [b2423]) or (modA [b0763] and modB [b0764] and modC [b0765]) or (cysA [b2422] and cysU [b2424] and cysW [b2423] and sbp [b3917]) | -
calcium (Ca+2) transport out via proton antiport (periplasm) | Calcium [cytosol] + H+ [periplasm] => H+ [cytosol] + Calcium [periplasm] | several | - | chaA [b1216] | -
calcium / sodium antiporter (1:1) | Sodium [cytosol] + Calcium [periplasm] => Calcium [cytosol] + Sodium [periplasm] | several | - | yrbG [b3196] | -
calcium / sodium antiporter (1:1) | Calcium [cytosol] + Sodium [periplasm] => Sodium [cytosol] + Calcium [periplasm] | several | - | yrbG [b3196] | -
Cadmium (Cd+2) ABC transporter (periplasm) | ATP [cytosol] + Cadmium [cytosol] + H2O [cytosol] => ADP [cytosol] + H+ [cytosol] + Phosphate [cytosol] + Cadmium [periplasm] | several | 3.6.3.3, 3.6.3.46 | zntA [b3469] | -
cadmium (+2) transport in via permease (no H+) | Cadmium [periplasm] => Cadmium [cytosol] | several | - | zupT [b3040] | -
cadmium (Cd+2) transport out via proton antiport (periplasm) | Cadmium [cytosol] + H+ [periplasm] => H+ [cytosol] + Cadmium [periplasm] | several | - | fieF [b3915] or zitB [b0752] | -
Cobalt (Co+2) ABC transporter (periplasm) | ATP [cytosol] + Co2+ [cytosol] + H2O [cytosol] => ADP [cytosol] + H+ [cytosol] + Phosphate [cytosol] + Co2+ [periplasm] | several | - | zntA [b3469] | -
cobalt transport in via permease (no H+) | Co2+ [periplasm] => Co2+ [cytosol] | several | - | zupT [b3040] or corA [b3816] | -
cobalt (Co+2) transport out via proton antiport (periplasm) | Co2+ [cytosol] + H+ [periplasm] => H+ [cytosol] + Co2+ [periplasm] | several | - | zitB [b0752] or fieF [b3915] | -
Potassium ABC transporter (periplasm) | ATP [cytosol] + H2O [cytosol] + potassium [periplasm] => ADP [cytosol] + H+ [cytosol] + potassium [cytosol] + Phosphate [cytosol] | several | 3.6.3.10, 3.6.3.12 | (kdpA [b0698] and kdpB [b0697] and kdpC [b0696]) or (kdpA [b0698] and kdpB [b0697] and kdpC [b0696] and kdpF [b4513]) | -
potassium transport out via proton antiport (periplasm) | potassium [cytosol] + H+ [periplasm] => H+ [cytosol] + potassium [periplasm] | several | - | chaA [b1216] or mdfA [b0842] or kefB [b3350] or kefC [b0047] | -
potassium transport in via proton symport (periplasm) | H+ [periplasm] + potassium [periplasm] => H+ [cytosol] + potassium [cytosol] | several | - | (sapD [b1291] and trkA [b3290] and trkH [b3849]) or kch [b1250] or (sapD [b1291] and trkA [b3290] and trkG [b1363]) or kup [b3747] | -
magnesium (Mg+2) transport in/out via proton antiport (periplasm) | 2 H+ [cytosol] + magnesium [periplasm] => magnesium [cytosol] + 2 H+ [periplasm] | several | - | - | -
magnesium (Mg+2) transport in/out via proton antiport (periplasm) | magnesium [cytosol] + 2 H+ [periplasm] => 2 H+ [cytosol] + magnesium [periplasm] | several | - | - | -
magnesium (+2) transport in via diffusion | magnesium [periplasm] => magnesium [cytosol] | several | - | corA [b3816] | -
Magnesium (Mg+2) ABC transporter (ubtake, periplasm) | ATP [cytosol] + H2O [cytosol] + magnesium [periplasm] => ADP [cytosol] + H+ [cytosol] + magnesium [cytosol] + Phosphate [cytosol] | several | 3.6.3.2 | mgtA [b4242] | -
manganese (Mn+2) transport out via proton antiport (periplasm) | Mn2+ [cytosol] + H+ [periplasm] => H+ [cytosol] + Mn2+ [periplasm] | several | - | fieF [b3915] or zitB [b0752] | -
manganese transport in via permease (no H+) | Mn2+ [periplasm] => Mn2+ [cytosol] | several | - | zupT [b3040] | -
nitrious oxide transport (diffusion) | Nitrous oxide [periplasm] => Nitrous oxide [cytosol] | several | - | none (spontaneous) | -
nitrious oxide transport (diffusion) | Nitrous oxide [cytosol] => Nitrous oxide [periplasm] | several | - | none (spontaneous) | -
Nickle (Ni+2) ABC transporter (periplasm) | ATP [cytosol] + H2O [cytosol] + nickel [cytosol] => ADP [cytosol] + H+ [cytosol] + Phosphate [cytosol] + nickel [periplasm] | several | 3.6.3.24 | zntA [b3469] | -
nickel (+2) transport in via permease (no H+) | nickel [periplasm] => nickel [cytosol] | several | - | corA [b3816] | -
nickle (Ni+2) transport out via proton antiport (periplasm) | nickel [cytosol] + H+ [periplasm] => H+ [cytosol] + nickel [periplasm] | several | - | fieF [b3915] or zitB [b0752] | -
nickel transport via ABC system (uptake, periplasm) | ATP [cytosol] + H2O [cytosol] + nickel [periplasm] => ADP [cytosol] + H+ [cytosol] + nickel [cytosol] + Phosphate [cytosol] | several | 3.6.3.24 | (nikA [b3476] and nikB [b3477] and nikC [b3478] and nikD [b3479] and nikE [b3480]) or mgtA [b4242] | -
nitrite transport in via proton symport, reversible (periplasm) | H+ [periplasm] + Nitrite [periplasm] => H+ [cytosol] + Nitrite [cytosol] | several | - | nirC [b3367] or narK [b1223] | -
nitrite transport in via proton symport, reversible (periplasm) | H+ [cytosol] + Nitrite [cytosol] => H+ [periplasm] + Nitrite [periplasm] | several | - | nirC [b3367] or narK [b1223] | -
nitrate transport in via nitrite antiport (periplasm) | Nitrite [cytosol] + Nitrate [periplasm] => Nitrate [cytosol] + Nitrite [periplasm] | several | - | narK [b1223] or narU [b1469] | -
NO transport (diffusion) | Nitric oxide [periplasm] => Nitric oxide [cytosol] | several | - | none (spontaneous) | -
NO transport (diffusion) | Nitric oxide [cytosol] => Nitric oxide [periplasm] | several | - | none (spontaneous) | -
Zinc (Zn+2) ABC transporter, efflux (periplasm) | ATP [cytosol] + H2O [cytosol] + Zinc [cytosol] => ADP [cytosol] + H+ [cytosol] + Phosphate [cytosol] + Zinc [periplasm] | several | 3.6.3.5 | zntA [b3469] | -
zinc transport in via permease (no H+) | Zinc [periplasm] => Zinc [cytosol] | several | - | zupT [b3040] | -
zinc (Zn+2) transport out via proton antiport (periplasm) | Zinc [cytosol] + H+ [periplasm] => H+ [cytosol] + Zinc [periplasm] | several | - | fieF [b3915] or zitB [b0752] | -
zinc (Zn+2) transport via ABC system (periplasm) | ATP [cytosol] + H2O [cytosol] + Zinc [periplasm] => ADP [cytosol] + H+ [cytosol] + Phosphate [cytosol] + Zinc [cytosol] | several | 3.6.3.5 | znuA [b1857] and znuB [b1859] and znuC [b1858] | -